Glycerolipid metabolism in Levilactobacillus parabrevis ATCC 53295
Subsystem of Lactobacillus parabrevis ATCC 53295 (Tjmoutinho/Lactobacillus), a genome-scale metabolic model of Levilactobacillus parabrevis ATCC 53295. It holds 4 reactions and 8 genes.
The model file names no subsystems; reactions are grouped by the subsystem or pathway that their identifiers have in BiGG, VMH, KEGG or MetaCyc, so a group may be only a fragment of its pathway.

reaction | equation | compartment | EC | gene rule | PMID
rxn00762_c: glycerol:NAD+ 2-oxidoreductase | NAD + Glycerol ⇌ NADH + H+ + Glycerone | cytosol | 1.1.1.6 | 1267003_._4_._peg_._1823 or 1267003_._4_._peg_._1823 | -
rxn00615_c: ATP:glycerol 3-phosphotransferase | ATP + Glycerol ⇌ ADP + H+ + Glycerol-3-phosphate | cytosol | 2.7.1.30 | 1267003_._4_._peg_._1988 or 1267003_._4_._peg_._825 | -
rxn00763_c: Glycerol:NAD+ oxidoreductase | NAD + Glycerol ⇌ NADH + H+ + D-Glyceraldehyde | cytosol | 1.1.1.-, 1.1.1.1, 1.1.1.21 | 1267003_._4_._peg_._1167 or 1267003_._4_._peg_._1186 or 1267003_._4_._peg_._1467 or 1267003_._4_._peg_._894 | -
rxn02235_c: propane-1,3-diol:NAD+ 1-oxidoreductase | NAD + 1,3-Propanediol ⇌ NADH + H+ + 3-Hydroxypropanal | cytosol | 1.1.1.202 | 1267003_._4_._peg_._1320 or 1267003_._4_._peg_._1320 | -